One subsystem of S51_minglc_871_04-11-2021 (andreas-wagner-uzh/community-assembly-2022), a genome-scale metabolic model of an organism or community that the file does not name: 5 reactions.
The model file names no subsystems; reactions are grouped by the subsystem or pathway that their identifiers have in BiGG, VMH, KEGG or MetaCyc, so a group may be only a fragment of its pathway.

1. Estrone 3-sulfate sulfohydrolase
   H2O + Estrone 3-sulfate => Sulfate + Estrone  (cytosol)

2. 17alpha-Hydroxypregnenolone acetaldehyde-lyase
   17alpha-Hydroxypregnenolone <=> Acetaldehyde + DHA  (cytosol)

3. Testosterone:NAD+ oxidoreductase
   NAD + Testosterone <=> NADH + H+ + Androstenedione  (cytosol)

4. Estriol:NADP+ 17-oxidoreductase
   NADP + Estriol <=> NADPH + H+ + 16alpha-Hydroxyestrone  (cytosol)

5. 17alpha-Hydroxypregnenolone:NAD+ 3-oxidoreductase
   NAD + 17alpha-Hydroxypregnenolone <=> NADH + H+ + 17alpha-Hydroxyprogesterone  (cytosol)

Subsystem: Steroid hormone biosynthesis